Glutamate metabolism in an organism or community that the file does not name
Subsystem of iCTH665 (maranasgroup/iCTH669), a genome-scale metabolic model of an organism or community that the file does not name. It holds 4 reactions and 19 genes.
The model file names no subsystems; reactions are grouped by the subsystem or pathway that their identifiers have in BiGG, VMH, KEGG or MetaCyc, so a group may be only a fragment of its pathway.

reaction | equation | compartment | EC | gene rule | PMID
GLUDy: Glutamate dehydrogenase (NADP) | L Glutamate c + H2O_c + NADP_c <=> 2 Oxoglutarate c + H plus c + NADPH_c + NH3_c | cytosol | 1.4.1.3, 1.4.1.4 | GenBank_Glu/Leu/Phe/Val_dehydrogenase_Clo1313_1847 | -
GLNS: Glutamine synthetase | ATP_c + L Glutamate c + NH3_c => ADP_c + L Glutamine c + H plus c + Phosphate_c | cytosol | 6.3.1.2 | GenBank_glutamine_synthetase_catalytic_region_Clo1313_1357 or GenBank_glutamine_synthetase,_type_I_Clo1313_2031 or GenBank_glutamine_synthetase_catalytic_region_Clo1313_2038 or GenBank_glutamine_synthetase_catalytic_region_Clo1313_2303 | -
GLNTRAT: Glutamyl-tRNA(Gln) amidotransferase | ATP_c + L Glutamine c + glutrnagln_c + H2O_c => ADP_c + Gln tRNAGln c + L Glutamate c + H plus c + Phosphate_c | cytosol | 6.3.5.7 | GenBank_glutamyl__tRNAGln_amidotransferase,_A_subunit_Clo1313_1182 or GenBank_glutamyl__tRNAGln_amidotransferase,_A_subunit_Clo1313_2305 or GenBank_glutamyl__tRNAGln_amidotransferase,_B_subunit_Clo1313_1183 or GenBank_glutamyl__tRNAGln_amidotransferase,_B_subunit_Clo1313_2304 | -
GLUN: Glutaminase | L Glutamine c + H2O_c => L Glutamate c + NH3_c | cytosol | 1.4.1.13, 1.4.1.14, 1.4.7.1, 2.6.1.123, 3.5.1.2, 3.5.1.38, 4.3.2.10, 4.3.3.6, 6.3.4.2, 6.3.5.2, 6.3.5.4, 6.3.5.5, 6.3.5.13 | GenBank_imidazole_glycerol_phosphate_synthase,_glutamine_amidotransferase_subunit_Clo1313_0427 or GenBank_imidazoleglycerol_phosphate_synthase,_cyclase_subunit_Clo1313_0429 or GenBank_glutamate_synthase_NADPH,_homotetrameric_Clo1313_1849 or GenBank_CTP_synthase_Clo1313_2597 or GenBank_GMP_synthase,_large_subunit_Clo1313_1846 or GenBank_asparagine_synthase_glutamine__hydrolyzing_Clo1313_1681 or GenBank_carbamoyl__phosphate_synthase,_small_subunit_Clo1313_1267 or GenBank_carbamoyl__phosphate_synthase,_large_subunit_Clo1313_1268 or GenBank_carbamoyl__phosphate_synthase,_small_subunit_Clo1313_2559 or GenBank_carbamoyl__phosphate_synthase,_large_subunit_Clo1313_2560 | -